One subsystem of EMBL GEMs Eikenella corrodens ATCC 23834, a genome-scale metabolic model of Eikenella corrodens ATCC 23834: 5 reactions and 2 genes.
The model file names no subsystems; reactions are grouped by the subsystem or pathway that their identifiers have in BiGG, VMH, KEGG or MetaCyc, so a group may be only a fragment of its pathway.

reaction | equation | compartment | EC | gene rule | PMID
4 hydroxybenzoate NADPHoxygen oxidoreductase  3 hydroxylating | 4-Hydroxybenzoate + H+ + NADPH + O2 → H2O + NADP+ + 3,4-Dihydroxybenzoate | cytosol | 1.14.13.33 | - | -
Protocatechuate 3 4 dioxygenase | O2 + 3,4-Dihydroxybenzoate → 2 H+ + Cis,cis-Butadiene-1,2,4-tricarboxylate | cytosol | 1.13.11.3 | - | -
MUCCY kt | H+ + Cis,cis-Butadiene-1,2,4-tricarboxylate → 4-Carboxymuconolactone | cytosol | 5.5.1.2 | - | -
4CMLCL kt | H+ + 4-Carboxymuconolactone → CO2 + 5-Oxo-4,5-dihydrofuran-2-acetate | cytosol | 4.1.1.44 | CKV94_RS04325 | -
3-oxoadipate enol-lactone hydrolase | H2O + 5-Oxo-4,5-dihydrofuran-2-acetate → H+ + 3-Oxoadipate | cytosol | 3.1.1.24 | CKV94_RS05340 | -

Subsystem: Aromatic Compounds Degradation, B Ketoadipate pathway